One subsystem of b3708_del (aarthi31/MetQuest-OLD), a genome-scale metabolic model of Escherichia coli str. K-12 substr. MG1655: 37 reactions and 20 genes.
The model file names no subsystems; reactions are grouped by the subsystem or pathway that their identifiers have in BiGG, VMH, KEGG or MetaCyc, so a group may be only a fragment of its pathway.

- 1 4 alpha D glucan [extra_organism] → 1 4 alpha D glucan [periplasm]. 1 4 alpha D glucan transport via diffusion extracellular to periplasm irreversible (EC 2.4.1.161), encoded by lamB [b4036].
- N Acetylneuraminate [extra_organism] ⇌ N Acetylneuraminate [periplasm]. N acetylneuraminate transport via diffusion extracellular to periplasm, encoded by nanC [b4311] or ompF [b0929] or ompC [b2215].
- Adenosine [extra_organism] ⇌ Adenosine [periplasm]. adenosine transport via diffusion extracellular to periplasm, encoded by tsx [b0411].
- Adenosylcobalamin [extra_organism] + H [periplasm] → Adenosylcobalamin [periplasm] + H [cytosol]. Adenosylcobalimin transport via ton system extermal, encoded by btuB [b3966] and (tonB [b1252] and exbD [b3005] and exbB [b3006]).
- aerobactin minus Fe3 [periplasm] + H [periplasm] → aerobactin minus Fe3 [extra_organism] + H [cytosol]. aerobactin secretion to extracellular, no gene assigned.
- Aerobactin [extra_organism] + H [periplasm] → Aerobactin [periplasm] + H [cytosol]. aerobactin transport via ton system extracellular, no gene assigned.
- Cobinamide [extra_organism] + H [periplasm] → Cobinamide [periplasm] + H [cytosol]. Cobinamide transport via ton system extermal, encoded by btuB [b3966] and (tonB [b1252] and exbD [b3005] and exbB [b3006]).
- Cob I alamin [extra_organism] + H [periplasm] → Cob I alamin [periplasm] + H [cytosol]. Cob 1 alamin transport via ton system extermal, encoded by btuB [b3966] and (tonB [b1252] and exbD [b3005] and exbB [b3006]).
- coprogen [extra_organism] + H [periplasm] → coprogen [periplasm] + H [cytosol]. Coprogen transport via ton system extracellular, encoded by fhuE [b1102] and (tonB [b1252] and exbD [b3005] and exbB [b3006]).
- Cu [cytosol] + H [extra_organism] → Cu [extra_organism] + H [cytosol]. copper transport out via proton antiport, encoded by cusC [b0572] and cusF [b0573] and cusB [b0574] and cusA [b0575].
- Deoxyadenosine [extra_organism] ⇌ Deoxyadenosine [periplasm]. deoxyadenosine transport via diffusion extracellular to periplasm, encoded by tsx [b0411].
- Deoxycytidine [extra_organism] ⇌ Deoxycytidine [periplasm]. deoxycytidine transport via diffusion extracellular to periplasm, encoded by tsx [b0411].
- Dodecanoate n C120 [extra_organism] → Dodecanoate n C120 [periplasm]. Fatty acid dodecanoate transport via facilitated irreversible diffusion extracellular to periplasm, encoded by fadL [b2344].
- Deoxyuridine [extra_organism] ⇌ Deoxyuridine [periplasm]. deoxyuridine transport via diffusion extracellular to periplasm, encoded by tsx [b0411].
- Fe III dicitrate [extra_organism] + H [periplasm] → Fe III dicitrate [periplasm] + H [cytosol]. ferric dicitrate transport via ton system extracellular, encoded by fecA [b4291] and (tonB [b1252] and exbD [b3005] and exbB [b3006]).
- ferric 2 3 dihydroxybenzoylserine [extra_organism] + H [periplasm] → ferric 2 3 dihydroxybenzoylserine [periplasm] + H [cytosol]. ferric 2 3 dihydroxybenzoylserine transport via ton system extracellular, encoded by (fiu [b0805] and (tonB [b1252] and exbD [b3005] and exbB [b3006])) or (cirA [b2155] and (tonB [b1252] and exbD [b3005] and exbB [b3006])).
- Fe III hydroxamate [extra_organism] + H [periplasm] → Fe III hydroxamate [periplasm] + H [cytosol]. Fe III hydroxamine transport via ton system extracellular, encoded by fhuA [b0150] and (tonB [b1252] and exbD [b3005] and exbB [b3006]).
- Ferrichrome [extra_organism] + H [periplasm] → Ferrichrome [periplasm] + H [cytosol]. ferrichrome transport via ton system extracellular, encoded by fhuA [b0150] and (tonB [b1252] and exbD [b3005] and exbB [b3006]).
- Fe enterobactin [extra_organism] + H [periplasm] → Fe enterobactin [periplasm] + H [cytosol]. Fe enterobactin transport via ton system extracellular, encoded by fepA [b0584] and (tonB [b1252] and exbD [b3005] and exbB [b3006]).
- ferroxamine [extra_organism] + H [periplasm] → ferroxamine [periplasm] + H [cytosol]. ferroxamine transport via ton system extracellular, encoded by fhuA [b0150] and (tonB [b1252] and exbD [b3005] and exbB [b3006]).
- Guanine [extra_organism] ⇌ Guanine [periplasm]. Guanine transport via diffusion extracellular to periplasm, encoded by tsx [b0411].
- Hexadecanoate n C160 [extra_organism] → Hexadecanoate n C160 [periplasm]. Hexadecanoate transport via facilitated irreversible diffusion extracellular to periplasm, encoded by fadL [b2344].
- Hexadecenoate n C161 [extra_organism] → Hexadecenoate n C161 [periplasm]. Hexadecenoate transport via facilitated irreversible diffusion extracellular to periplasm, encoded by fadL [b2344].
- Inosine [extra_organism] ⇌ Inosine [periplasm]. inosine transport via diffusion extracellular to periplasm, encoded by tsx [b0411].
- KDO 2 lipid IV A [periplasm] → KDO 2 lipid IV A [extra_organism]. KDO 2 lipid IV A transport via vector periplasm to extracellular, no gene assigned.
- Maltohexaose [extra_organism] → Maltohexaose [periplasm]. maltohexaose transport via diffusion extracellular to periplasm irreversible, encoded by lamB [b4036].
- Maltopentaose [extra_organism] → Maltopentaose [periplasm]. maltopentaoseMaltotriose transport via diffusion extracellular to periplasm irreversible, encoded by lamB [b4036].
- Maltotriose [extra_organism] → Maltotriose [periplasm]. Maltotriose transport via diffusion extracellular to periplasm irreversible, encoded by lamB [b4036].
- Maltotetraose [extra_organism] → Maltotetraose [periplasm]. maltotetraoseMaltotriose transport via diffusion extracellular to periplasm irreversible, encoded by lamB [b4036].
- Maltose [extra_organism] → Maltose [periplasm]. maltoseMaltotriose transport via diffusion extracellular to periplasm irreversible, encoded by lamB [b4036].
- myo Inositol hexakisphosphate [extra_organism] → myo Inositol hexakisphosphate [periplasm]. myo inositol phosphate transport via diffusion extracellular to periplasm, no gene assigned.
- octadecanoate n C180 [extra_organism] → octadecanoate n C180 [periplasm]. Octadecanoate transport via facilitated irreversible diffusion extracellular to periplasm, encoded by fadL [b2344].
- octadecenoate n C181 [extra_organism] → octadecenoate n C181 [periplasm]. Octadecenoate n C181 transport via facilitated irreversible diffusion extracellular to periplasm, encoded by fadL [b2344].
- Protoheme [periplasm] → Protoheme [extra_organism]. protoheme transport irreversible out via diffusion periplasm to extracellular, no gene assigned.
- tetradecanoate n C140 [extra_organism] → tetradecanoate n C140 [periplasm]. Tetradecanoate transport via facilitated irreversible diffusion extracellular to periplasm, encoded by fadL [b2344].
- tetradecenoate n C141 [extra_organism] → tetradecenoate n C141 [periplasm]. Tetradecenoate transport via facilitated irreversible diffusion extracellular to periplasm, encoded by fadL [b2344].
- Uridine [extra_organism] ⇌ Uridine [periplasm]. uridine transport via diffusion extracellular to periplasm, encoded by tsx [b0411].

Subsystem: Transport, Outer Membrane